Propanoate metabolism in an organism or community that the file does not name
Subsystem of SRR9220024.asm1 (Gibbons-Lab/2021_microbiome_course_data), a genome-scale metabolic model of an organism or community that the file does not name. It holds 3 reactions and 2 genes.
The model file names no subsystems; reactions are grouped by the subsystem or pathway that their identifiers have in BiGG, VMH, KEGG or MetaCyc, so a group may be only a fragment of its pathway.

reaction | equation | compartment | EC | gene rule | PMID
ACS2: Acetyl-CoA synthase (propionate) | ATP + CoA + Propionate (n-C3:0) → AMP + Propanoyl-CoA + Diphosphate | cytosol | 6.2.1.17 | k141_12_186 | -
PACPT_1 | CoA + Propionyladenylate ⇌ AMP + Propanoyl-CoA | cytosol | - | k141_20_155 | -
APAT_1 | ATP + Propionate (n-C3:0) ⇌ Propionyladenylate + Diphosphate | cytosol | - | k141_20_155 | -